Pathway: Biosynthesis of amino acids - Aeromonas hydrophila J-1
KEGG pathway ahj01230
Organism: Aeromonas hydrophila J-1 (Prokaryotes > Bacteria > other Gammaproteobacteria > Aeromonas)
Genes are placed on KEGG's reference pathway by orthology. The organism may not use every step.
Class: Pathway map

This map presents a modular architecture of the biosynthesis pathways of twenty amino acids, which may be viewed as consisting of the core part and its extensions. The core part is the KEGG module for conversion of three-carbon compounds from glyceraldehyde-3P to pyruvate, together with the pathways around serine and glycine. This KEGG module is the most conserved one in the KEGG MODULE database and is found in almost all the completely sequenced genomes. The extensions are the pathways containing the reaction modules RM001, RM033, RM032, and RM002 for biosynthesis of branched-chain amino acids (left) and basic amino acids (bottom), and the pathways for biosynthesis of histidine and aromatic amino acids (top right). It is interesting to note that the so-called essential amino acids that cannot be synthesized in human and other organisms generally appear in these extensions. Furthermore, the bottom extension of basic amino acids appears to be most divergent containing multiple pathways for lysine biosynthesis and multiple gene sets for arginine biosynthesis.

Valine/isoleucine biosynthesis, pyruvate => valine / 2-oxobutanoate => isoleucine (module M00019, complete in this genome)
Step 1: Pyruvate => (S)-2-Acetolactate. (S)-2-Acetolactate + CO2 <=> 2 Pyruvate (R00226, EC 2.2.1.6). Catalysed by acetolactate synthase I/II/III large subunit: V469_00600, V469_17125, V469_18595; acetolactate synthase I/III small subunit: ilvH (V469_18590); acetolactate synthase II small subunit: V469_00605.
Step 2: (S)-2-Acetolactate <=> 3-Hydroxy-3-methyl-2-oxobutanoic acid (R05071, EC 1.1.1.86). Catalysed by ketol-acid reductoisomerase: V469_22450.
Step 3: 3-Hydroxy-3-methyl-2-oxobutanoic acid => (R)-2,3-Dihydroxy-3-methylbutanoate. (R)-2,3-Dihydroxy-3-methylbutanoate + NADP+ <=> 3-Hydroxy-3-methyl-2-oxobutanoic acid + NADPH + H+ (R04440, EC 1.1.1.86). Catalysed by ketol-acid reductoisomerase: V469_22450.
Alternative to steps 2-3: (S)-2-Acetolactate => (R)-2,3-Dihydroxy-3-methylbutanoate. (R)-2,3-Dihydroxy-3-methylbutanoate + NADP+ <=> (S)-2-Acetolactate + NADPH + H+ (R04439, EC 1.1.1.86). Catalysed by ketol-acid reductoisomerase: V469_22450.
Step 4: (R)-2,3-Dihydroxy-3-methylbutanoate => 3-Methyl-2-oxobutanoic acid. (R)-2,3-Dihydroxy-3-methylbutanoate <=> 3-Methyl-2-oxobutanoic acid + H2O (R04441, EC 4.2.1.9). Catalysed by dihydroxy-acid dehydratase: V469_00615.
Step 5: 3-Methyl-2-oxobutanoic acid <=> L-Valine. L-Valine + 2-Oxoglutarate <=> 3-Methyl-2-oxobutanoic acid + L-Glutamate (R01214, EC 2.6.1.42). Catalysed by branched-chain amino acid aminotransferase: V469_00610.
Step 6: New starting compound: 2-Oxobutanoate => (S)-2-Aceto-2-hydroxybutanoate. Pyruvate + 2-Oxobutanoate <=> (S)-2-Aceto-2-hydroxybutanoate + CO2 (R08648, EC 2.2.1.6). Catalysed by acetolactate synthase I/II/III large subunit: V469_00600, V469_17125, V469_18595; acetolactate synthase I/III small subunit: ilvH; acetolactate synthase II small subunit: V469_00605.
Step 7: (S)-2-Aceto-2-hydroxybutanoate <=> (R)-3-Hydroxy-3-methyl-2-oxopentanoate (R05069, EC 1.1.1.86). Catalysed by ketol-acid reductoisomerase: V469_22450.
Step 8: (R)-3-Hydroxy-3-methyl-2-oxopentanoate => (R)-2,3-Dihydroxy-3-methylpentanoate. (R)-2,3-Dihydroxy-3-methylpentanoate + NADP+ <=> (R)-3-Hydroxy-3-methyl-2-oxopentanoate + NADPH + H+ (R05068, EC 1.1.1.86). Catalysed by ketol-acid reductoisomerase: V469_22450.
Step 9: (R)-2,3-Dihydroxy-3-methylpentanoate => (S)-3-Methyl-2-oxopentanoic acid. (R)-2,3-Dihydroxy-3-methylpentanoate <=> (S)-3-Methyl-2-oxopentanoic acid + H2O (R05070, EC 4.2.1.9). Catalysed by dihydroxy-acid dehydratase: V469_00615.
Step 10: (S)-3-Methyl-2-oxopentanoic acid <=> L-Isoleucine. L-Isoleucine + 2-Oxoglutarate <=> (S)-3-Methyl-2-oxopentanoic acid + L-Glutamate (R02199, EC 2.6.1.42). Catalysed by branched-chain amino acid aminotransferase: V469_00610.

Lysine biosynthesis, succinyl-DAP pathway, aspartate => lysine (module M00016, complete in this genome)
Step 1: L-Aspartate => 4-Phospho-L-aspartate. ATP + L-Aspartate <=> ADP + 4-Phospho-L-aspartate (R00480, EC 2.7.2.4). Catalysed by aspartate kinase: V469_02905, V469_08945; bifunctional aspartokinase / homoserine dehydrogenase 1: thrA (V469_06420); bifunctional aspartokinase / homoserine dehydrogenase 2: V469_20150.
Step 2: 4-Phospho-L-aspartate => L-Aspartate 4-semialdehyde. L-Aspartate 4-semialdehyde + Orthophosphate + NADP+ <=> 4-Phospho-L-aspartate + NADPH + H+ (R02291, EC 1.2.1.11). Catalysed by aspartate-semialdehyde dehydrogenase: V469_08380, V469_12595.
Step 3: L-Aspartate 4-semialdehyde => (2S,4S)-4-Hydroxy-2,3,4,5-tetrahydrodipicolinate. L-Aspartate 4-semialdehyde + Pyruvate <=> (2S,4S)-4-Hydroxy-2,3,4,5-tetrahydrodipicolinate + H2O (R10147, EC 4.3.3.7). Catalysed by 4-hydroxy-tetrahydrodipicolinate synthase: V469_02460, V469_18555.
Step 4: (2S,4S)-4-Hydroxy-2,3,4,5-tetrahydrodipicolinate => 2,3,4,5-Tetrahydrodipicolinate. 2,3,4,5-Tetrahydrodipicolinate + NAD+ + H2O <=> (2S,4S)-4-Hydroxy-2,3,4,5-tetrahydrodipicolinate + NADH + H+ (R04198, EC 1.17.1.8). Catalysed by 4-hydroxy-tetrahydrodipicolinate reductase: V469_08145. Alternatively: 2,3,4,5-Tetrahydrodipicolinate + NADP+ + H2O <=> (2S,4S)-4-Hydroxy-2,3,4,5-tetrahydrodipicolinate + NADPH + H+ (R04199, EC 1.17.1.8). Catalysed by 4-hydroxy-tetrahydrodipicolinate reductase: V469_08145.
Step 5: 2,3,4,5-Tetrahydrodipicolinate => N-Succinyl-2-L-amino-6-oxoheptanedioate. Succinyl-CoA + 2,3,4,5-Tetrahydrodipicolinate + H2O <=> CoA + N-Succinyl-2-L-amino-6-oxoheptanedioate (R04365, EC 2.3.1.117). Catalysed by 2,3,4,5-tetrahydropyridine-2,6-dicarboxylate N-succinyltransferase: dapD (V469_16895).
Step 6: N-Succinyl-2-L-amino-6-oxoheptanedioate => N-Succinyl-LL-2,6-diaminoheptanedioate. N-Succinyl-LL-2,6-diaminoheptanedioate + 2-Oxoglutarate <=> N-Succinyl-2-L-amino-6-oxoheptanedioate + L-Glutamate (R04475, EC 2.6.1.17). Catalysed by acetylornithine/N-succinyldiaminopimelate aminotransferase: V469_05555.
Step 7: N-Succinyl-LL-2,6-diaminoheptanedioate => LL-2,6-Diaminoheptanedioate. N-Succinyl-LL-2,6-diaminoheptanedioate + H2O <=> Succinate + LL-2,6-Diaminoheptanedioate (R02734, EC 3.5.1.18). Catalysed by succinyl-diaminopimelate desuccinylase: V469_15045.
Step 8: LL-2,6-Diaminoheptanedioate <=> meso-2,6-Diaminoheptanedioate (R02735, EC 5.1.1.7). Catalysed by diaminopimelate epimerase: dapF (V469_20735).
Step 9: meso-2,6-Diaminoheptanedioate => L-Lysine. meso-2,6-Diaminoheptanedioate <=> L-Lysine + CO2 (R00451, EC 4.1.1.20). Catalysed by diaminopimelate decarboxylase: V469_20740.

Methionine biosynthesis, aspartate => homoserine => methionine (module M00017, complete in this genome)
Step 1: L-Aspartate => 4-Phospho-L-aspartate. Reaction R00480 (V469_02905, V469_08945, thrA, V469_20150), as in step 1 of module M00016.
Step 2: 4-Phospho-L-aspartate => L-Aspartate 4-semialdehyde. Reaction R02291 (V469_08380, V469_12595), as in step 2 of module M00016.
Step 3: L-Aspartate 4-semialdehyde => L-Homoserine. L-Homoserine + NAD+ <=> L-Aspartate 4-semialdehyde + NADH + H+ (R01773, EC 1.1.1.3). Catalysed by bifunctional aspartokinase / homoserine dehydrogenase 1: thrA; bifunctional aspartokinase / homoserine dehydrogenase 2: V469_20150. Alternatively: L-Homoserine + NADP+ <=> L-Aspartate 4-semialdehyde + NADPH + H+ (R01775, EC 1.1.1.3). Catalysed by bifunctional aspartokinase / homoserine dehydrogenase 1: thrA; bifunctional aspartokinase / homoserine dehydrogenase 2: V469_20150.
Step 4: L-Homoserine => O-Succinyl-L-homoserine. Succinyl-CoA + L-Homoserine <=> CoA + O-Succinyl-L-homoserine (R01777, EC 2.3.1.46). Catalysed by homoserine O-succinyltransferase/O-acetyltransferase: V469_20655.
Step 5: O-Succinyl-L-homoserine => L-Cystathionine. O-Succinyl-L-homoserine + L-Cysteine <=> L-Cystathionine + Succinate (R03260, EC 2.5.1.48). Catalysed by cystathionine gamma-synthase: V469_20155.
Step 6: From the product of step 3: L-Homoserine => O-Phospho-L-homoserine. ATP + L-Homoserine <=> ADP + O-Phospho-L-homoserine (R01771, EC 2.7.1.39). Catalysed by homoserine kinase: V469_06425.
Step 7: O-Phospho-L-homoserine => L-Cystathionine. Reaction R13363. No gene is listed for this step.
Step 8: L-Cystathionine => L-Homocysteine. L-Cystathionine + H2O <=> L-Homocysteine + Ammonia + Pyruvate (R01286, EC 4.4.1.13). Catalysed by cysteine-S-conjugate beta-lyase: V469_05930, V469_15540.
Step 9: L-Homocysteine => L-Methionine. 5-Methyltetrahydrofolate + L-Homocysteine <=> Tetrahydrofolate + L-Methionine (R00946, EC 2.1.1.13). Catalysed by 5-methyltetrahydrofolate--homocysteine methyltransferase: V469_20950. Alternatively: 5-Methyltetrahydropteroyltri-L-glutamate + L-Homocysteine <=> Tetrahydropteroyltri-L-glutamate + L-Methionine (R04405, EC 2.1.1.14). Catalysed by 5-methyltetrahydropteroyltriglutamate--homocysteine methyltransferase: V469_12540.

Histidine biosynthesis, PRPP => histidine (module M00026, complete in this genome)
Step 1: 5-Phospho-alpha-D-ribose 1-diphosphate => 1-(5-Phospho-D-ribosyl)-ATP. 1-(5-Phospho-D-ribosyl)-ATP + Diphosphate <=> ATP + 5-Phospho-alpha-D-ribose 1-diphosphate (R01071, EC 2.4.2.17). Catalysed by ATP phosphoribosyltransferase: hisG (V469_10635).
Step 2: 1-(5-Phospho-D-ribosyl)-ATP => Phosphoribosyl-AMP. 1-(5-Phospho-D-ribosyl)-ATP + H2O <=> Phosphoribosyl-AMP + Diphosphate (R04035, EC 3.6.1.31). Catalysed by phosphoribosyl-AMP cyclohydrolase / phosphoribosyl-ATP pyrophosphohydrolase: V469_10585.
Step 3: Phosphoribosyl-AMP => 5-(5-Phospho-D-ribosylaminoformimino)-1-(5-phosphoribosyl)-imidazole-4-carboxamide. Phosphoribosyl-AMP + H2O <=> 5-(5-Phospho-D-ribosylaminoformimino)-1-(5-phosphoribosyl)-imidazole-4-carboxamide (R04037, EC 3.5.4.19). Catalysed by phosphoribosyl-AMP cyclohydrolase / phosphoribosyl-ATP pyrophosphohydrolase: V469_10585.
Step 4: 5-(5-Phospho-D-ribosylaminoformimino)-1-(5-phosphoribosyl)-imidazole-4-carboxamide <=> N-(5'-Phospho-D-1'-ribulosylformimino)-5-amino-1-(5''-phospho-D-ribosyl)-4-imidazolecarboxamide (R04640, EC 5.3.1.16). Catalysed by phosphoribosylformimino-5-aminoimidazole carboxamide ribotide isomerase: V469_10610.
Step 5: N-(5'-Phospho-D-1'-ribulosylformimino)-5-amino-1-(5''-phospho-D-ribosyl)-4-imidazolecarboxamide => D-erythro-1-(Imidazol-4-yl)glycerol 3-phosphate. N-(5'-Phospho-D-1'-ribulosylformimino)-5-amino-1-(5''-phospho-D-ribosyl)-4-imidazolecarboxamide + L-Glutamine <=> D-erythro-1-(Imidazol-4-yl)glycerol 3-phosphate + 1-(5'-Phosphoribosyl)-5-amino-4-imidazolecarboxamide + L-Glutamate (R04558, EC 4.3.2.10). Catalysed by imidazole glycerol-phosphate synthase subunit HisF: V469_10590; imidazole glycerol-phosphate synthase subunit HisH: V469_10615.
Step 6: D-erythro-1-(Imidazol-4-yl)glycerol 3-phosphate => 3-(Imidazol-4-yl)-2-oxopropyl phosphate. D-erythro-1-(Imidazol-4-yl)glycerol 3-phosphate <=> 3-(Imidazol-4-yl)-2-oxopropyl phosphate + H2O (R03457, EC 4.2.1.19). Catalysed by imidazoleglycerol-phosphate dehydratase / histidinol-phosphatase: V469_10620.
Step 7: 3-(Imidazol-4-yl)-2-oxopropyl phosphate => L-Histidinol phosphate. L-Histidinol phosphate + 2-Oxoglutarate <=> 3-(Imidazol-4-yl)-2-oxopropyl phosphate + L-Glutamate (R03243, EC 2.6.1.9). Catalysed by histidinol-phosphate aminotransferase: V469_10625.
Step 8: L-Histidinol phosphate => L-Histidinol. L-Histidinol phosphate + H2O <=> L-Histidinol + Orthophosphate (R03013, EC 3.1.3.15). Catalysed by imidazoleglycerol-phosphate dehydratase / histidinol-phosphatase: V469_10620; histidinol-phosphatase: V469_01510.
Step 9: L-Histidinol => L-Histidinal. L-Histidinol + NAD+ <=> L-Histidinal + NADH + H+ (R03012, EC 1.1.1.23). Catalysed by histidinol dehydrogenase: hisD (V469_10630).
Step 10: L-Histidinal => L-Histidine. L-Histidinal + H2O + NAD+ <=> L-Histidine + NADH + H+ (R01163, EC 1.1.1.23). Catalysed by histidinol dehydrogenase: hisD.

Shikimate pathway, phosphoenolpyruvate + erythrose-4P => chorismate (module M00022, complete in this genome)
Step 1: Phosphoenolpyruvate + D-Erythrose 4-phosphate => 2-Dehydro-3-deoxy-D-arabino-heptonate 7-phosphate. Phosphoenolpyruvate + D-Erythrose 4-phosphate + H2O <=> 2-Dehydro-3-deoxy-D-arabino-heptonate 7-phosphate + Orthophosphate (R01826, EC 2.5.1.54). Catalysed by 3-deoxy-7-phosphoheptulonate synthase: V469_06570, V469_08110, V469_09600, V469_14140.
Step 2: 2-Dehydro-3-deoxy-D-arabino-heptonate 7-phosphate => 3-Dehydroquinate. 2-Dehydro-3-deoxy-D-arabino-heptonate 7-phosphate <=> 3-Dehydroquinate + Orthophosphate (R03083, EC 4.2.3.4). Catalysed by 3-dehydroquinate synthase: V469_05515.
Step 3: 3-Dehydroquinate => 3-Dehydroshikimate. 3-Dehydroquinate <=> 3-Dehydroshikimate + H2O (R03084, EC 4.2.1.10). Catalysed by 3-dehydroquinate dehydratase II: V469_04720.
Step 4: 3-Dehydroshikimate => Shikimate. Shikimate + NADP+ <=> 3-Dehydroshikimate + NADPH + H+ (R02413, EC 1.1.1.25). Catalysed by shikimate dehydrogenase: V469_21905.
Step 5: Shikimate => Shikimate 3-phosphate. ATP + Shikimate <=> ADP + Shikimate 3-phosphate (R02412, EC 2.7.1.71). Catalysed by shikimate kinase: aroK (V469_05510).
Step 6: Shikimate 3-phosphate => 5-O-(1-Carboxyvinyl)-3-phosphoshikimate. Phosphoenolpyruvate + Shikimate 3-phosphate <=> Orthophosphate + 5-O-(1-Carboxyvinyl)-3-phosphoshikimate (R03460, EC 2.5.1.19). Catalysed by 3-phosphoshikimate 1-carboxyvinyltransferase: V469_09595.
Step 7: 5-O-(1-Carboxyvinyl)-3-phosphoshikimate => Chorismate. 5-O-(1-Carboxyvinyl)-3-phosphoshikimate <=> Chorismate + Orthophosphate (R01714, EC 4.2.3.5). Catalysed by chorismate synthase: V469_11900.

Glycolysis, core module involving three-carbon compounds (module M00002, complete in this genome)
Step 1: Glycerone phosphate <=> D-Glyceraldehyde 3-phosphate. D-Glyceraldehyde 3-phosphate <=> Glycerone phosphate (R01015, EC 5.3.1.1). Catalysed by triosephosphate isomerase (TIM): V469_04915, V469_12035.
Step 2: D-Glyceraldehyde 3-phosphate <=> 3-Phospho-D-glyceroyl phosphate. D-Glyceraldehyde 3-phosphate + Orthophosphate + NAD+ <=> 3-Phospho-D-glyceroyl phosphate + NADH + H+ (R01061, EC 1.2.1.12). Catalysed by glyceraldehyde 3-phosphate dehydrogenase (phosphorylating): V469_03400, V469_04640.
Step 3: 3-Phospho-D-glyceroyl phosphate <=> 3-Phospho-D-glycerate. ATP + 3-Phospho-D-glycerate <=> ADP + 3-Phospho-D-glyceroyl phosphate (R01512, EC 2.7.2.3). Catalysed by phosphoglycerate kinase: V469_19145.
Step 4: 3-Phospho-D-glycerate <=> 2-Phospho-D-glycerate. 2-Phospho-D-glycerate <=> 3-Phospho-D-glycerate (R01518, EC 5.4.2.12). Catalysed by 2,3-bisphosphoglycerate-independent phosphoglycerate mutase: V469_21765.
Step 5: 2-Phospho-D-glycerate <=> Phosphoenolpyruvate. 2-Phospho-D-glycerate <=> Phosphoenolpyruvate + H2O (R00658, EC 4.2.1.11). Catalysed by enolase 1/2/3: eno (V469_18945).
Step 6: Phosphoenolpyruvate => Pyruvate. ATP + Pyruvate <=> ADP + Phosphoenolpyruvate (R00200, EC 2.7.1.40). Catalysed by pyruvate kinase: V469_00145, V469_06230, V469_15950.

Ornithine biosynthesis, glutamate => ornithine (module M00028, complete in this genome)
Step 1: L-Glutamate => N-Acetyl-L-glutamate. Acetyl-CoA + L-Glutamate <=> CoA + N-Acetyl-L-glutamate (R00259, EC 2.3.1.1). Catalysed by amino-acid N-acetyltransferase: V469_08950.
Step 2: N-Acetyl-L-glutamate => N-Acetyl-L-glutamate 5-phosphate. ATP + N-Acetyl-L-glutamate <=> ADP + N-Acetyl-L-glutamate 5-phosphate (R02649, EC 2.7.2.8). Catalysed by acetylglutamate kinase: V469_20125.
Step 3: N-Acetyl-L-glutamate 5-phosphate => N-Acetyl-L-glutamate 5-semialdehyde. N-Acetyl-L-glutamate 5-semialdehyde + Orthophosphate + NADP+ <=> N-Acetyl-L-glutamate 5-phosphate + NADPH + H+ (R03443, EC 1.2.1.38). Catalysed by N-acetyl-gamma-glutamyl-phosphate reductase: V469_20130.
Step 4: N-Acetyl-L-glutamate 5-semialdehyde => N-Acetylornithine. N-Acetylornithine + 2-Oxoglutarate <=> N-Acetyl-L-glutamate 5-semialdehyde + L-Glutamate (R02283, EC 2.6.1.11). Catalysed by acetylornithine/N-succinyldiaminopimelate aminotransferase: V469_05555.
Step 5: N-Acetylornithine => L-Ornithine. N-Acetylornithine + H2O <=> Acetate + L-Ornithine (R00669, EC 3.5.1.16). Catalysed by acetylornithine deacetylase: V469_20135.

Pentose phosphate pathway, non-oxidative phase, fructose-6P => ribose-5P (module M00007, complete in this genome)
Step 1: D-Fructose 6-phosphate + D-Glyceraldehyde 3-phosphate <=> D-Erythrose 4-phosphate + D-Xylulose 5-phosphate (R01067, EC 2.2.1.1). Catalysed by transketolase: V469_05835.
Step 2: D-Erythrose 4-phosphate + D-Fructose 6-phosphate <=> Sedoheptulose 7-phosphate + D-Glyceraldehyde 3-phosphate. Sedoheptulose 7-phosphate + D-Glyceraldehyde 3-phosphate <=> D-Erythrose 4-phosphate + D-Fructose 6-phosphate (R08575, EC 2.2.1.2). Catalysed by transaldolase: V469_05760.
Step 3: Sedoheptulose 7-phosphate + D-Glyceraldehyde 3-phosphate <=> D-Ribose 5-phosphate + D-Xylulose 5-phosphate (R01641, EC 2.2.1.1). Catalysed by transketolase: V469_05835.
Step 4: D-Xylulose 5-phosphate <=> D-Ribulose 5-phosphate. D-Ribulose 5-phosphate <=> D-Xylulose 5-phosphate (R01529, EC 5.1.3.1). Catalysed by ribulose-phosphate 3-epimerase: V469_05530.
Step 5: D-Ribulose 5-phosphate <=> D-Ribose 5-phosphate. D-Ribose 5-phosphate <=> D-Ribulose 5-phosphate (R01056, EC 5.3.1.6). Catalysed by ribose 5-phosphate isomerase A: V469_08130.

Citrate cycle, first carbon oxidation, oxaloacetate => 2-oxoglutarate (module M00010, complete in this genome)
Step 1: Oxaloacetate + Acetyl-CoA => Citrate. Citrate + CoA <=> Acetyl-CoA + H2O + Oxaloacetate (R00351, EC 2.3.3.1, 2.3.3.5). Catalysed by citrate synthase: gltA (V469_12710); 2-methylcitrate synthase: V469_11450.
Step 2: Citrate => Isocitrate. Citrate <=> cis-Aconitate + H2O (R01325, EC 4.2.1.3). Catalysed by aconitate hydratase 2 / 2-methylisocitrate dehydratase: V469_02180. Then: Isocitrate <=> cis-Aconitate + H2O (R01900, EC 4.2.1.3). Catalysed by aconitate hydratase 2 / 2-methylisocitrate dehydratase: V469_02180. Alternatively: Citrate <=> Isocitrate (R01324, EC 4.2.1.3). Catalysed by aconitate hydratase 2 / 2-methylisocitrate dehydratase: V469_02180.
Step 3: Isocitrate => 2-Oxoglutarate. Isocitrate + NADP+ <=> Oxalosuccinate + NADPH + H+ (R01899, EC 1.1.1.42). Catalysed by isocitrate dehydrogenase: V469_15505. Then: Oxalosuccinate <=> 2-Oxoglutarate + CO2 (R00268, EC 1.1.1.42). Catalysed by isocitrate dehydrogenase: V469_15505. Alternatively: Isocitrate + NADP+ <=> 2-Oxoglutarate + CO2 + NADPH + H+ (R00267, EC 1.1.1.42). Catalysed by isocitrate dehydrogenase: V469_15505. Alternatively: Isocitrate + NAD+ <=> 2-Oxoglutarate + CO2 + NADH + H+ (R00709, EC 1.1.1.41). Catalysed by isocitrate dehydrogenase (NAD+): V469_16990.

Serine biosynthesis, glycerate-3P => serine (module M00020, complete in this genome)
Step 1: 3-Phospho-D-glycerate <=> 3-Phosphonooxypyruvate. 3-Phospho-D-glycerate + NAD+ <=> 3-Phosphonooxypyruvate + NADH + H+ (R01513, EC 1.1.1.95). Catalysed by D-3-phosphoglycerate dehydrogenase / 2-oxoglutarate reductase: V469_04675, V469_08120.
Step 2: 3-Phosphonooxypyruvate <=> O-Phospho-L-serine. O-Phospho-L-serine + 2-Oxoglutarate <=> 3-Phosphonooxypyruvate + L-Glutamate (R04173, EC 2.6.1.52). Catalysed by phosphoserine aminotransferase: V469_09590.
Step 3: O-Phospho-L-serine => L-Serine. O-Phospho-L-serine + H2O <=> L-Serine + Orthophosphate (R00582, EC 3.1.3.3). Catalysed by phosphoserine phosphatase: V469_03105.

Phenylalanine biosynthesis, chorismate => phenylpyruvate => phenylalanine (module M00024, complete in this genome)
Step 1: Chorismate <=> Prephenate (R01715, EC 5.4.99.5). Catalysed by chorismate mutase / prephenate dehydratase: pheA (V469_17285); chorismate mutase / prephenate dehydrogenase: tyrA (V469_14135).
Step 2: Prephenate => Phenylpyruvate. Prephenate <=> Phenylpyruvate + H2O + CO2 (R01373, EC 4.2.1.51). Catalysed by chorismate mutase / prephenate dehydratase: pheA.
Step 3: Phenylpyruvate => L-Phenylalanine. L-Phenylalanine + 2-Oxoglutarate <=> Phenylpyruvate + L-Glutamate (R00694, EC 2.6.1.1, 2.6.1.57, 2.6.1.9). Catalysed by aspartate aminotransferase: V469_07585; histidinol-phosphate aminotransferase: V469_10625; aromatic-amino-acid transaminase: V469_19965.

Tyrosine biosynthesis, chorismate => HPP => tyrosine (module M00025, complete in this genome)
Step 1: Chorismate => Prephenate. Reaction R01715 (pheA, tyrA), as in step 1 of module M00024.
Step 2: Prephenate => 3-(4-Hydroxyphenyl)pyruvate. Prephenate + NAD+ <=> 3-(4-Hydroxyphenyl)pyruvate + CO2 + NADH + H+ (R01728, EC 1.3.1.12). Catalysed by chorismate mutase / prephenate dehydrogenase: tyrA.
Step 3: 3-(4-Hydroxyphenyl)pyruvate => L-Tyrosine. L-Tyrosine + 2-Oxoglutarate <=> 3-(4-Hydroxyphenyl)pyruvate + L-Glutamate (R00734, EC 2.6.1.1, 2.6.1.57, 2.6.1.9). Catalysed by aspartate aminotransferase: V469_07585; histidinol-phosphate aminotransferase: V469_10625; aromatic-amino-acid transaminase: V469_19965.

Proline biosynthesis, glutamate => proline (module M00015, complete in this genome)
Step 1: L-Glutamate => L-Glutamyl 5-phosphate. ATP + L-Glutamate <=> ADP + L-Glutamyl 5-phosphate (R00239, EC 2.7.2.11). Catalysed by glutamate 5-kinase: V469_04350.
Step 2: L-Glutamyl 5-phosphate => L-Glutamate 5-semialdehyde. L-Glutamate 5-semialdehyde + Orthophosphate + NADP+ <=> L-Glutamyl 5-phosphate + NADPH + H+ (R03313, EC 1.2.1.41). Catalysed by glutamate-5-semialdehyde dehydrogenase: V469_04355.
Step 3: L-Glutamate 5-semialdehyde => (S)-1-Pyrroline-5-carboxylate. L-Glutamate 5-semialdehyde <=> (S)-1-Pyrroline-5-carboxylate + H2O (R03314). Non-enzymatic.
Step 4: (S)-1-Pyrroline-5-carboxylate => L-Proline. L-Proline + NADP+ <=> (S)-1-Pyrroline-5-carboxylate + NADPH + H+ (R01251, EC 1.5.1.2). Catalysed by pyrroline-5-carboxylate reductase: V469_03210.

Arginine biosynthesis, ornithine => arginine (module M00844, complete in this genome)
Step 1: Carbamoyl phosphate + L-Ornithine => L-Citrulline. Carbamoyl phosphate + L-Ornithine <=> Orthophosphate + L-Citrulline (R01398, EC 2.1.3.3). Catalysed by ornithine carbamoyltransferase: V469_00980, V469_20120.
Step 2: L-Citrulline + L-Aspartate => N-(L-Arginino)succinate. ATP + L-Citrulline + L-Aspartate <=> AMP + Diphosphate + N-(L-Arginino)succinate (R01954, EC 6.3.4.5). Catalysed by argininosuccinate synthase: V469_20115.
Step 3: N-(L-Arginino)succinate => L-Arginine + Fumarate. N-(L-Arginino)succinate <=> Fumarate + L-Arginine (R01086, EC 4.3.2.1). Catalysed by argininosuccinate lyase: V469_20110.

Cysteine biosynthesis, serine => cysteine (module M00021, complete in this genome)
Step 1: L-Serine => O-Acetyl-L-serine. L-Serine + Acetyl-CoA <=> O-Acetyl-L-serine + CoA (R00586, EC 2.3.1.30). Catalysed by serine O-acetyltransferase: cysE (V469_22260).
Step 2: O-Acetyl-L-serine + Hydrogen sulfide => L-Cysteine. O-Acetyl-L-serine + Hydrogen sulfide <=> L-Cysteine + Acetate (R00897, EC 2.5.1.47). Catalysed by cysteine synthase: V469_06320.

Tryptophan biosynthesis, chorismate => tryptophan (module M00023, partly present)
Step 1: Chorismate => Anthranilate. Chorismate + Ammonia <=> Anthranilate + Pyruvate + H2O (R00985, EC 4.1.3.27). Catalysed by anthranilate synthase component I: V469_06930; anthranilate synthase component II: V469_06925. Alternatively: Chorismate + L-Glutamine <=> Anthranilate + Pyruvate + L-Glutamate (R00986, EC 4.1.3.27). Catalysed by anthranilate synthase component I: V469_06930; anthranilate synthase component II: V469_06925.
Step 2: Anthranilate => N-(5-Phospho-D-ribosyl)anthranilate. N-(5-Phospho-D-ribosyl)anthranilate + Diphosphate <=> Anthranilate + 5-Phospho-alpha-D-ribose 1-diphosphate (R01073, EC 2.4.2.18). Catalysed by anthranilate phosphoribosyltransferase: V469_06920.
Step 3: N-(5-Phospho-D-ribosyl)anthranilate <=> 1-(2-Carboxyphenylamino)-1-deoxy-D-ribulose 5-phosphate (R03509, EC 5.3.1.24). Catalysed by indole-3-glycerol phosphate synthase / phosphoribosylanthranilate isomerase: V469_06915.
Step 4: 1-(2-Carboxyphenylamino)-1-deoxy-D-ribulose 5-phosphate => Indoleglycerol phosphate. 1-(2-Carboxyphenylamino)-1-deoxy-D-ribulose 5-phosphate <=> Indoleglycerol phosphate + CO2 + H2O (R03508, EC 4.1.1.48). Catalysed by indole-3-glycerol phosphate synthase / phosphoribosylanthranilate isomerase: V469_06915.
Step 5: Indoleglycerol phosphate => L-Tryptophan. L-Serine + Indoleglycerol phosphate <=> L-Tryptophan + D-Glyceraldehyde 3-phosphate + H2O (R02722, EC 4.2.1.20). Catalysed by tryptophan synthase beta chain: V469_06910.

Isoleucine biosynthesis, pyruvate => 2-oxobutanoate (module M00535, partly present)
Step 1: Pyruvate => (R)-2-Methylmalate. Reaction R07399. No gene is listed for this step.
Step 2: (R)-2-Methylmalate => 2-Methylmaleate. (R)-2-Methylmalate <=> 2-Methylmaleate + H2O (R03896, EC 4.2.1.35). Catalysed by 3-isopropylmalate/(R)-2-methylmalate dehydratase large subunit: V469_18630; 3-isopropylmalate/(R)-2-methylmalate dehydratase small subunit: leuD (V469_18635).
Step 3: 2-Methylmaleate => D-erythro-3-Methylmalate. 2-Methylmaleate + H2O <=> D-erythro-3-Methylmalate (R03898, EC 4.2.1.35). Catalysed by 3-isopropylmalate/(R)-2-methylmalate dehydratase large subunit: V469_18630; 3-isopropylmalate/(R)-2-methylmalate dehydratase small subunit: leuD.
Step 4: D-erythro-3-Methylmalate => 2-Oxobutanoate. 2-Oxobutanoate + CO2 + NADH + H+ <=> D-erythro-3-Methylmalate + NAD+ (R00994, EC 1.1.1.85). Catalysed by 3-isopropylmalate dehydrogenase: V469_18625.

Cysteine biosynthesis, methionine => cysteine (module M00609, partly present)
Step 1: L-Methionine => S-Adenosyl-L-methionine. Orthophosphate + Diphosphate + S-Adenosyl-L-methionine <=> ATP + L-Methionine + H2O (R00177, EC 2.5.1.6). Catalysed by S-adenosylmethionine synthetase: V469_05830.
Step 2: S-Adenosyl-L-methionine => S-Adenosyl-L-homocysteine. Reaction R10404. No gene is listed for this step.
Step 3: S-Adenosyl-L-homocysteine => S-Ribosyl-L-homocysteine. S-Adenosyl-L-homocysteine + H2O <=> S-Ribosyl-L-homocysteine + Adenine (R00194, EC 3.2.2.9). Catalysed by adenosylhomocysteine nucleosidase: V469_13775, V469_18025.
Step 4: S-Ribosyl-L-homocysteine => L-Homocysteine. S-Ribosyl-L-homocysteine <=> (S)-4,5-Dihydroxypentane-2,3-dione + L-Homocysteine (R01291, EC 4.4.1.21). Catalysed by S-ribosylhomocysteine lyase: V469_19575.
Step 5: L-Homocysteine => L-Cystathionine. Reaction R10305. No gene is listed for this step.
Step 6: L-Cystathionine => L-Cysteine. Reaction R01001. No gene is listed for this step.

Formaldehyde assimilation, ribulose monophosphate pathway (module M00345, partly present)
Step 1: D-Ribulose 5-phosphate + Formaldehyde <=> D-arabino-Hex-3-ulose 6-phosphate. Reaction R05338. No gene is listed for this step.
Step 2: D-arabino-Hex-3-ulose 6-phosphate <=> D-Fructose 6-phosphate. Reaction R05339. No gene is listed for this step.
Step 3: D-Fructose 6-phosphate <=> D-Fructose 1,6-bisphosphate. ATP + D-Fructose 6-phosphate <=> ADP + D-Fructose 1,6-bisphosphate (R00756, EC 2.7.1.11). Catalysed by 6-phosphofructokinase 1: V469_12040.
Step 4: D-Fructose 1,6-bisphosphate <=> D-Glyceraldehyde 3-phosphate. D-Fructose 1,6-bisphosphate <=> Glycerone phosphate + D-Glyceraldehyde 3-phosphate (R01068, EC 4.1.2.13). Catalysed by fructose-bisphosphate aldolase, class II: V469_19140.

Further reactions
N-Acetyl-L-citrulline => L-Citrulline. N-Acetyl-L-citrulline + H2O <=> Acetate + L-Citrulline (R09107, EC 3.5.1.16). Catalysed by acetylornithine deacetylase: V469_20135.
L-Threonine => 2-Oxobutanoate. L-Threonine <=> 2-Oxobutanoate + Ammonia (R00996, EC 4.3.1.19). Catalysed by threonine dehydratase: V469_00620.
O-Phospho-L-homoserine => L-Threonine. O-Phospho-L-homoserine + H2O <=> L-Threonine + Orthophosphate (R01466, EC 4.2.3.1). Catalysed by threonine synthase: V469_06430, V469_19220.
Prephenate => L-Arogenate. Oxaloacetate + L-Arogenate <=> L-Aspartate + Prephenate (R01731, EC 2.6.1.57). Catalysed by aromatic-amino-acid transaminase: V469_19965.
L-Arogenate => L-Phenylalanine. L-Arogenate <=> L-Phenylalanine + H2O + CO2 (R00691, EC 4.2.1.51). Catalysed by chorismate mutase / prephenate dehydratase: pheA.
D-Ribose 5-phosphate => 5-Phospho-alpha-D-ribose 1-diphosphate. ATP + D-Ribose 5-phosphate <=> AMP + 5-Phospho-alpha-D-ribose 1-diphosphate (R01049, EC 2.7.6.1). Catalysed by ribose-phosphate pyrophosphokinase: V469_05685.
3-Methyl-2-oxobutanoic acid => alpha-Isopropylmalate. alpha-Isopropylmalate + CoA <=> Acetyl-CoA + 3-Methyl-2-oxobutanoic acid + H2O (R01213, EC 2.3.3.13). Catalysed by 2-isopropylmalate synthase: V469_08160, V469_18620.
alpha-Isopropylmalate => (2R,3S)-3-Isopropylmalate. (2R,3S)-3-Isopropylmalate <=> alpha-Isopropylmalate (R10170, EC 4.2.1.33). Catalysed by 3-isopropylmalate/(R)-2-methylmalate dehydratase large subunit: V469_18630; 3-isopropylmalate/(R)-2-methylmalate dehydratase small subunit: leuD.
(2R,3S)-3-Isopropylmalate => 4-Methyl-2-oxopentanoate. (2R,3S)-3-Isopropylmalate + NAD+ <=> 4-Methyl-2-oxopentanoate + CO2 + NADH + H+ (R10052, EC 1.1.1.85). Catalysed by 3-isopropylmalate dehydrogenase: V469_18625.
L-Aspartate <=> Oxaloacetate. L-Aspartate + 2-Oxoglutarate <=> Oxaloacetate + L-Glutamate (R00355, EC 2.6.1.1). Catalysed by aspartate aminotransferase: V469_07585.
L-Aspartate => L-Asparagine. ATP + L-Aspartate + Ammonia <=> AMP + Diphosphate + L-Asparagine (R00483, EC 6.3.1.1). Catalysed by aspartate--ammonia ligase: V469_01100.
L-Aspartate => L-Asparagine. ATP + L-Aspartate + L-Glutamine + H2O <=> AMP + Diphosphate + L-Asparagine + L-Glutamate (R00578, EC 6.3.5.4). Catalysed by asparagine synthase (glutamine-hydrolysing): asnB (V469_08510).
L-Glutamate => L-Glutamine. ATP + L-Glutamate + Ammonia <=> ADP + Orthophosphate + L-Glutamine (R00253, EC 6.3.1.2). Catalysed by glutamine synthetase: V469_00730, glnA (V469_21845).
L-Glutamine => L-Glutamate. 2 L-Glutamate + NADP+ <=> L-Glutamine + 2-Oxoglutarate + NADPH + H+ (R00114, EC 1.4.1.13). Catalysed by glutamate synthase (NADPH) large chain: gltB (V469_08255); glutamate synthase (NADPH) small chain: V469_08250.
Glycine <=> L-Serine. 5,10-Methylenetetrahydrofolate + Glycine + H2O <=> Tetrahydrofolate + L-Serine (R00945, EC 2.1.2.1). Catalysed by glycine hydroxymethyltransferase: V469_04775.
L-Serine => Pyruvate. L-Serine <=> Pyruvate + Ammonia (R00220, EC 4.3.1.17, 4.3.1.19). Catalysed by L-serine dehydratase: V469_10315, V469_10320; threonine dehydratase: V469_00620.
2-Oxoglutarate <=> L-Glutamate. L-Alanine + 2-Oxoglutarate <=> Pyruvate + L-Glutamate (R00258, EC 2.6.1.2). Catalysed by alanine-synthesizing transaminase: V469_08655.
(S)-1-Pyrroline-5-carboxylate => L-Proline. L-Proline + NAD+ <=> (S)-1-Pyrroline-5-carboxylate + NADH + H+ (R01248, EC 1.5.1.2). Catalysed by pyrroline-5-carboxylate reductase: V469_03210.
O-Phospho-L-serine => L-Cysteine. O-Phospho-L-serine + Hydrogen sulfide <=> L-Cysteine + Orthophosphate (R07274, EC 2.5.1.47). Catalysed by cysteine synthase: V469_06320.
L-Phenylalanine => L-Tyrosine. Tetrahydrobiopterin + L-Phenylalanine + Oxygen <=> Dihydrobiopterin + L-Tyrosine + H2O (R01795, EC 1.14.16.1). Catalysed by phenylalanine-4-hydroxylase: phhA (V469_12905).
O-Acetyl-L-serine => S-Sulfo-L-cysteine. O-Acetyl-L-serine + Thiosulfate <=> S-Sulfo-L-cysteine + Acetate (R03132, EC 2.5.1.144). Catalysed by S-sulfo-L-cysteine synthase (O-acetyl-L-serine-dependent): V469_14900.
L-Histidinol => L-Histidine. L-Histidinol + 2 NAD+ + H2O <=> L-Histidine + 2 NADH + 2 H+ (R01158, EC 1.1.1.23). Catalysed by histidinol dehydrogenase: hisD.
L-Leucine <=> 4-Methyl-2-oxopentanoate. L-Leucine + 2-Oxoglutarate <=> 4-Methyl-2-oxopentanoate + L-Glutamate (R01090, EC 2.6.1.42). Catalysed by branched-chain amino acid aminotransferase: V469_00610.

Modules complete in this genome
Valine/isoleucine biosynthesis, pyruvate => valine / 2-oxobutanoate => isoleucine (M00019)
Serine biosynthesis, glycerate-3P => serine (M00020)
Cysteine biosynthesis, serine => cysteine (M00021)
Shikimate pathway, phosphoenolpyruvate + erythrose-4P => chorismate (M00022)
Phenylalanine biosynthesis, chorismate => phenylpyruvate => phenylalanine (M00024)
Tyrosine biosynthesis, chorismate => HPP => tyrosine (M00025)
Histidine biosynthesis, PRPP => histidine (M00026)
Ornithine biosynthesis, glutamate => ornithine (M00028)
Citrate cycle, first carbon oxidation, oxaloacetate => 2-oxoglutarate (M00010)
Glycolysis, core module involving three-carbon compounds (M00002)
PRPP biosynthesis, ribose-5P => PRPP (M00005)
Pentose phosphate pathway, non-oxidative phase, fructose-6P => ribose-5P (M00007)
Proline biosynthesis, glutamate => proline (M00015)
Lysine biosynthesis, succinyl-DAP pathway, aspartate => lysine (M00016)
Methionine biosynthesis, aspartate => homoserine => methionine (M00017)
Threonine biosynthesis, aspartate => homoserine => threonine (M00018)
Isoleucine biosynthesis, threonine => 2-oxobutanoate => isoleucine (M00570)
Leucine biosynthesis, 2-oxoisovalerate => 2-oxoisocaproate (M00432)
Arginine biosynthesis, ornithine => arginine (M00844)
